KBase model GCF_000517605.1: Valine, leucine and isoleucine biosynthesis
Organism: Rhizobium leguminosarum bv. trifolii WSM1689
8 reactions and 7 genes.
The model file names no subsystems; reactions are grouped by the subsystem or pathway that their identifiers have in BiGG, VMH, KEGG or MetaCyc, so a group may be only a fragment of its pathway.

reaction | equation | compartment | EC | gene rule | PMID
rxn00902_c0: acetyl-CoA:3-methyl-2-oxobutanoate C-acetyltransferase (thioester-hydrolysing, carboxymethyl-forming) | H2O + Acetyl-CoA + 3-Methyl-2-oxobutanoate => CoA + H+ + 2-Isopropylmalate | cytosol | 2.3.3.13, 4.1.3.12 | RLEG3_RS15340 | -
rxn02789_c0: 2-Isopropylmalate hydro-lyase | 2-Isopropylmalate <=> H2O + 2-Isopropylmaleate | cytosol | 4.2.1.33 | RLEG3_RS21290 or RLEG3_RS20580 or (RLEG3_RS21290 and RLEG3_RS20580) | -
rxn02811_c0: 3-Isopropylmalate hydro-lyase | 3-Isopropylmalate <=> H2O + 2-Isopropylmaleate | cytosol | 4.2.1.33 | RLEG3_RS21290 or RLEG3_RS20580 or (RLEG3_RS21290 and RLEG3_RS20580) | -
rxn03436_c0: (S)-2-Aceto-2-hydroxybutanoate:NADP+ oxidoreductase (isomerizing) | 2-Aceto-2-hydroxybutanoate <=> (R)-3-Hydroxy-3-methyl-2-oxopentanoate | cytosol | 1.1.1.86, 5.4.99.3 | RLEG3_RS13765 | -
rxn03435_c0: (R)-2,3-Dihydroxy-3-methylpentanoate:NADP+ oxidoreductase (isomerizing) | NADP + 2,3-Dihydroxy-3-methylvalerate <=> NADPH + H+ + (R)-3-Hydroxy-3-methyl-2-oxopentanoate | cytosol | 1.1.1.86 | RLEG3_RS13765 | -
rxn03062_c0: 3-Isopropylmalate:NAD+ oxidoreductase | NAD + 3-Isopropylmalate <=> NADH + H+ + 2-isopropyl-3-oxosuccinate | cytosol | 1.1.1.85 | RLEG3_RS21300 | -
rxn03437_c0: (R)-2,3-Dihydroxy-3-methylpentanoate hydro-lyase | 2,3-Dihydroxy-3-methylvalerate => H2O + 3MOP | cytosol | 4.2.1.9 | RLEG3_RS07535 and RLEG3_RS20100 | -
rxn03068_c0: (R)-2,3-Dihydroxy-3-methylbutanoate:NADP+ oxidoreductase (isomerizing) | NADP + 2,3-Dihydroxy-isovalerate <=> NADPH + H+ + 2-Oxo-3-hydroxyisovalerate | cytosol | 1.1.1.86 | RLEG3_RS13765 | -

Genes: RLEG3_RS15340, RLEG3_RS13765, RLEG3_RS21290, RLEG3_RS20580, RLEG3_RS21300, RLEG3_RS07535, RLEG3_RS20100